One subsystem of 1249653.3 (emmamglass/PATHGENN), a genome-scale metabolic model of Ehrlichia chaffeensis str. Liberty: 3 reactions and 1 gene.
The model file names no subsystems; reactions are grouped by the subsystem or pathway that their identifiers have in BiGG, VMH, KEGG or MetaCyc, so a group may be only a fragment of its pathway.

1. (-)-Limonene,NADPH:oxygen oxidoreductase (6-hydroxylating), EC 1.14.13.48
   Limonene + NADPH + O2 + H+ → (-)-trans-Carveol + H2O + NADP  (cytosol)
   Genes: ag:AAC25032

2. Carveol Dehydrogenase, EC 1.1.1.243
   NADP + (-)-trans-Carveol ⇌ Carvol + NADPH + H+  (cytosol)
   Genes: ag:AAC25032

3. (-)-Limonene,NADPH:oxygen oxidoreductase (7-hydroxylating), EC 1.14.13.49
   NADPH + O2 + H+ + Limonene → Perillyl alcohol + H2O + NADP  (cytosol)
   Genes: ag:AAC25032

Subsystem: Monoterpenoid biosynthesis